ATP-driven transport in an organism or community that the file does not name
Subsystem of SRR9221938.asm1 (Gibbons-Lab/2021_microbiome_course_data), a genome-scale metabolic model of an organism or community that the file does not name. It holds 11 reactions and 18 genes.
The model file names no subsystems; reactions are grouped by the subsystem or pathway that their identifiers have in BiGG, VMH, KEGG or MetaCyc, so a group may be only a fragment of its pathway.

- L-Arginine [extracellular space] + ATP [cytosol] + H2O [cytosol] -> ADP [cytosol] + L-Arginine [cytosol] + H+ [cytosol] + Phosphate [cytosol]. L-arginine transport via ABC system (EC 3.6.3.21), encoded by k141_124_3 or k141_124_4 or k141_167_111 or k141_232_6 or k141_232_7 or (k141_232_6 and k141_232_7).
- L-Asparagine [extracellular space] + ATP [cytosol] + H2O [cytosol] -> ADP [cytosol] + L-Asparagine [cytosol] + H+ [cytosol] + Phosphate [cytosol]. L-asparagine transport via ABC system, encoded by k141_124_3 or k141_124_4 or k141_167_111 or k141_232_6 or k141_232_7.
- ATP [cytosol] + Glycine [extracellular space] + H2O [cytosol] -> ADP [cytosol] + Glycine [cytosol] + H+ [cytosol] + Phosphate [cytosol]. Glycine transport via ABC system, encoded by k141_124_3 or k141_124_4 or k141_167_111 or k141_232_6 or k141_232_7.
- ATP [cytosol] + H2O [cytosol] + L-Lysine [extracellular space] -> ADP [cytosol] + H+ [cytosol] + L-Lysine [cytosol] + Phosphate [cytosol]. L-lysine transport via ABC system (EC 3.6.3.21), encoded by k141_124_3 or k141_124_4 or k141_167_111 or k141_232_6 or k141_232_7.
- ATP [cytosol] + H2O [cytosol] + Sodium [extracellular space] -> ADP [cytosol] + H+ [cytosol] + Sodium [cytosol] + Phosphate [cytosol]. NAabc, encoded by k141_119_6 or k141_25_46 or k141_47_18.
- ATP [cytosol] + H2O [cytosol] + Nitrate [extracellular space] -> ADP [cytosol] + H+ [cytosol] + Nitrate [cytosol] + Phosphate [cytosol]. NO3abc, encoded by k141_204_5 or k141_232_16 or k141_232_17 or (k141_84_40 and k141_84_42 and k141_84_46).
- ATP [cytosol] + H2O [cytosol] + L-Phenylalanine [extracellular space] -> ADP [cytosol] + H+ [cytosol] + L-Phenylalanine [cytosol] + Phosphate [cytosol]. PHEabc, encoded by k141_124_3 or k141_124_4 or k141_167_111 or k141_232_6 or k141_232_7.
- ATP [cytosol] + H2O [cytosol] + L-Serine [extracellular space] -> ADP [cytosol] + H+ [cytosol] + Phosphate [cytosol] + L-Serine [cytosol]. L-serine transport via ABC system, encoded by k141_124_3 or k141_124_4 or k141_167_111 or k141_232_6 or k141_232_7.
- ATP [cytosol] + H2O [cytosol] + L-Threonine [extracellular space] -> ADP [cytosol] + H+ [cytosol] + Phosphate [cytosol] + L-Threonine [cytosol]. L-threonine transport via ABC system, encoded by k141_124_3 or k141_124_4 or k141_167_111 or k141_232_6 or k141_232_7 or (k141_149_24 and k141_149_25 and k141_149_26 and k141_149_27).
- ATP [cytosol] + H2O [cytosol] + L-Tryptophan [extracellular space] -> ADP [cytosol] + H+ [cytosol] + Phosphate [cytosol] + L-Tryptophan [cytosol]. TRPabc, encoded by k141_124_3 or k141_124_4 or k141_167_111 or k141_232_6 or k141_232_7.
- ATP [cytosol] + H2O [cytosol] + L-Tyrosine [extracellular space] -> ADP [cytosol] + H+ [cytosol] + Phosphate [cytosol] + L-Tyrosine [cytosol]. TYRabc, encoded by k141_124_3 or k141_124_4 or k141_167_111 or k141_232_6 or k141_232_7.